A KEGG organism pathway
Organism: Chlamydia psittaci 02DC15 (Prokaryotes > Bacteria > Chlamydiota > Chlamydia)
Genes are placed on KEGG's reference pathway by orthology. The organism may not use every step.
Only part of this genome's gene assignments is listed here.

Reaction sequence 1 (genes listed for only part of it):
1. D-Glyceraldehyde 3-phosphate + Pyruvate <=> 1-Deoxy-D-xylulose 5-phosphate. Pyruvate + D-Glyceraldehyde 3-phosphate <=> 1-Deoxy-D-xylulose 5-phosphate + CO2 (R05636, EC 2.2.1.7). Catalysed by 1-deoxy-D-xylulose-5-phosphate synthase: dxs (CPS0B_0340).
2. 1-Deoxy-D-xylulose 5-phosphate => 2-C-Methyl-D-erythritol 4-phosphate. 2-C-Methyl-D-erythritol 4-phosphate + NADP+ <=> 1-Deoxy-D-xylulose 5-phosphate + NADPH + H+ (R05688, EC 1.1.1.267). Catalysed by 1-deoxy-D-xylulose-5-phosphate reductoisomerase: dxr (CPS0B_0484).
3. 2-C-Methyl-D-erythritol 4-phosphate => 4-(Cytidine 5'-diphospho)-2-C-methyl-D-erythritol. 2-C-Methyl-D-erythritol 4-phosphate + CTP <=> 4-(Cytidine 5'-diphospho)-2-C-methyl-D-erythritol + Diphosphate (R05633, EC 2.7.7.60). Catalysed by 2-C-methyl-D-erythritol 4-phosphate cytidylyltransferase: ispD (CPS0B_0187).
4. 4-(Cytidine 5'-diphospho)-2-C-methyl-D-erythritol => 2-Phospho-4-(cytidine 5'-diphospho)-2-C-methyl-D-erythritol. 4-(Cytidine 5'-diphospho)-2-C-methyl-D-erythritol + ATP <=> 2-Phospho-4-(cytidine 5'-diphospho)-2-C-methyl-D-erythritol + ADP (R05634, EC 2.7.1.148). Catalysed by 4-diphosphocytidyl-2-C-methyl-D-erythritol kinase: ispE (CPS0B_0871).
5. 2-Phospho-4-(cytidine 5'-diphospho)-2-C-methyl-D-erythritol => 2-C-Methyl-D-erythritol 2,4-cyclodiphosphate. 2-Phospho-4-(cytidine 5'-diphospho)-2-C-methyl-D-erythritol <=> 2-C-Methyl-D-erythritol 2,4-cyclodiphosphate + CMP (R05637, EC 4.6.1.12). Catalysed by 2-C-methyl-D-erythritol 2,4-cyclodiphosphate synthase: ispF (CPS0B_0222).
6. 2-C-Methyl-D-erythritol 2,4-cyclodiphosphate => 1-Hydroxy-2-methyl-2-butenyl 4-diphosphate. 2-C-Methyl-D-erythritol 2,4-cyclodiphosphate + 2 Reduced ferredoxin <=> 1-Hydroxy-2-methyl-2-butenyl 4-diphosphate + H2O + 2 Oxidized ferredoxin (R08689, EC 1.17.7.1). Catalysed by (E)-4-hydroxy-3-methylbut-2-enyl-diphosphate synthase: ispG (CPS0B_0462). Alternatively: 1-Hydroxy-2-methyl-2-butenyl 4-diphosphate + H2O + Oxidized flavodoxin <=> 2-C-Methyl-D-erythritol 2,4-cyclodiphosphate + Reduced flavodoxin (R10859, EC 1.17.7.3). Catalysed by (E)-4-hydroxy-3-methylbut-2-enyl-diphosphate synthase: ispG.
7. 1-Hydroxy-2-methyl-2-butenyl 4-diphosphate => Isopentenyl diphosphate. 1-Hydroxy-2-methyl-2-butenyl 4-diphosphate + 2 Reduced ferredoxin + 2 H+ <=> Isopentenyl diphosphate + 2 Oxidized ferredoxin + H2O (R05884, EC 1.17.7.4). Catalysed by 4-hydroxy-3-methylbut-2-en-1-yl diphosphate reductase: ispH (CPS0B_0798).
8. Isopentenyl diphosphate <=> Dimethylallyl diphosphate. Reaction R01123.

Reaction sequence 2:
1. Dimethylallyl diphosphate + Isopentenyl diphosphate => Geranyl diphosphate. Dimethylallyl diphosphate + Isopentenyl diphosphate <=> Diphosphate + Geranyl diphosphate (R01658, EC 2.5.1.1). Catalysed by geranylgeranyl diphosphate synthase, type II: CPS0B_1077.
2. Geranyl diphosphate + Isopentenyl diphosphate => trans,trans-Farnesyl diphosphate. Geranyl diphosphate + Isopentenyl diphosphate <=> Diphosphate + trans,trans-Farnesyl diphosphate (R02003, EC 2.5.1.10). Catalysed by geranylgeranyl diphosphate synthase, type II: CPS0B_1077.
3. trans,trans-Farnesyl diphosphate + Isopentenyl diphosphate => Geranylgeranyl diphosphate. trans,trans-Farnesyl diphosphate + Isopentenyl diphosphate <=> Diphosphate + Geranylgeranyl diphosphate (R02061, EC 2.5.1.29). Catalysed by geranylgeranyl diphosphate synthase, type II: CPS0B_1077.

Further reactions:
- trans-Anhydromevalonate 5-phosphate => Isopentenyl phosphate. trans-Anhydromevalonate 5-phosphate <=> Isopentenyl phosphate + CO2 (R12895, EC 4.1.1.126). Catalysed by flavin prenyltransferase: CPS0B_0562.
- 1-Hydroxy-2-methyl-2-butenyl 4-diphosphate => Dimethylallyl diphosphate. Dimethylallyl diphosphate + 2 Oxidized ferredoxin + H2O <=> 1-Hydroxy-2-methyl-2-butenyl 4-diphosphate + 2 Reduced ferredoxin + 2 H+ (R08210, EC 1.17.7.4). Catalysed by 4-hydroxy-3-methylbut-2-en-1-yl diphosphate reductase: ispH.
- trans,trans-Farnesyl diphosphate => di-trans,poly-cis-Undecaprenyl diphosphate. trans,trans-Farnesyl diphosphate + 8 Isopentenyl diphosphate <=> di-trans,poly-cis-Undecaprenyl diphosphate + 8 Diphosphate (R06447, EC 2.5.1.31). Catalysed by undecaprenyl diphosphate synthase: uppS (CPS0B_0200).

Compounds on the reference map, across all species:
Pyruvate; Acetyl-CoA; D-Glyceraldehyde 3-phosphate; Isopentenyl diphosphate; Dimethylallyl diphosphate; Acetoacetyl-CoA; Geranyl diphosphate; Geranylgeranyl diphosphate; (S)-3-Hydroxy-3-methylglutaryl-CoA; (R)-Mevalonate; trans,trans-Farnesyl diphosphate; Dolichyl diphosphate; (R)-5-Phosphomevalonate; (2E,6E)-Farnesol; (R)-5-Diphosphomevalonate; all-trans-Hexaprenyl diphosphate; cis-1,4-Polyisoprene; 2-trans,6-trans-Farnesal; all-trans-Nonaprenyl diphosphate; all-trans-Octaprenyl diphosphate; all-trans-Heptaprenyl diphosphate; Protein C-terminal S-farnesyl-L-cysteine; di-trans,poly-cis-Undecaprenyl diphosphate; Protein C-terminal S-farnesyl-L-cysteine methyl ester; Phytyl diphosphate; ditrans,polycis-Polyprenyl diphosphate; 2-C-Methyl-D-erythritol 4-phosphate; 4-(Cytidine 5'-diphospho)-2-C-methyl-D-erythritol; 2-Phospho-4-(cytidine 5'-diphospho)-2-C-methyl-D-erythritol; 1-Deoxy-D-xylulose 5-phosphate; 2-C-Methyl-D-erythritol 2,4-cyclodiphosphate; 1-Hydroxy-2-methyl-2-butenyl 4-diphosphate; Isoprene; 2-cis,6-trans-Farnesyl diphosphate; all-trans-Decaprenyl diphosphate; trans,octacis-Decaprenyl diphosphate; Farnesylcysteine; 2-cis,6-cis-Farnesyl diphosphate; tritrans,heptacis-Undecaprenyl diphosphate; trans,polycis-Polyprenyl diphosphate; S-Farnesyl protein; trans,trans-Farnesyl phosphate; Isopentenyl phosphate; (R)-Mevalonate 3-phosphate; (R)-Mevalonate 3,5-bisphosphate

This pathway is Terpenoid backbone biosynthesis - Chlamydia psittaci 02DC15.
KEGG pathway chi00900
Class: Metabolism > Metabolism of terpenoids and polyketides

Terpenoids, also known as isoprenoids, are a large class of natural products consisting of isoprene (C5) units. There are two biosynthetic pathways, the mevalonate pathway and the non-mevalonate pathway or the MEP/DOXP pathway, for the terpenoid building blocks: isopentenyl diphosphate (IPP) and dimethylallyl diphosphate (DMAPP). The action of prenyltransferases then generates higher-order building blocks: geranyl diphosphate (GPP), farsenyl diphosphate (FPP), and geranylgeranyl diphosphate (GGPP), which are the precursors of monoterpenoids (C10), sesquiterpenoids (C15), and diterpenoids (C20), respectively. Condensation of these building blocks gives rise to the precursors of sterols (C30) and carotenoids (C40). The MEP/DOXP pathway is absent in higher animals and fungi, but in green plants the MEP/DOXP and mevalonate pathways co-exist in separate cellular compartments. The MEP/DOXP pathway, operating in the plastids, is responsible for the formation of essential oil monoterpenes and linalyl acetate, some sesquiterpenes, diterpenes, and carotenoids and phytol. The mevalonate pathway, operating in the cytosol, gives rise to triterpenes, sterols, and most sesquiterpenes.
